One subsystem of Path2Models BMID000000142803, a genome-scale metabolic model of Candidatus Kinetoplastibacterium desouzaii TCC079E: 11 reactions and 18 genes.
The model assigns no subsystems; reactions are grouped by the KEGG pathway of their KEGG reaction, so a group may be only a fragment of its pathway. Arrows are two-way because the pipeline did not curate directions.

reaction | equation | compartment | EC | gene rule | PMID
Succinate:CoA ligase (ADP-forming) | ADP + phosphate + succinyl-CoA(5-) <-> CoA + succinate(2-) + ATP | intracellular | 6.2.1.4, 6.2.1.5 | CDSE_0443 or CDSE_0445 | -
succinyl-CoA:malate CoA-transferase | succinyl-CoA(5-) + (S)-malate <-> (S)-malyl-CoA + succinate(2-) | intracellular | 2.8.3.- | CDSE_0443 or CDSE_0445 | -
phosphate:oxaloacetate carboxy-lyase (adding phosphate;phosphoenolpyruvate-forming) | H(+) + oxaloacetate + phosphate <-> CO(2) + H2O + phosphoenolpyruvate | intracellular | 4.1.1.31 | CDSE_0288 | -
pyruvate:ferredoxin 2-oxidoreductase (CoA-acetylating) | H(+) + CO(2) + reduced ferredoxin + acetyl-CoA(4-) <-> CoA + oxidized ferredoxin + pyruvate | intracellular | 1.2.7.-, 1.2.7.1 | CDSE_0547 or CDSE_0548 or CDSE_0549 or CDSE_0710 | -
2-oxoglutarate:ferredoxin oxidoreductase (decarboxylating) | 2 H(+) + CO(2) + 2 reduced ferredoxin + succinyl-CoA(5-) <-> CoA + 2 oxidized ferredoxin + 2-oxoglutarate | intracellular | 1.2.7.3 | CDSE_0549 or CDSE_0710 or CDSE_0712 or CDSE_0714 | -
ATP:pyruvate,water phosphotransferase | H2O + pyruvate + ATP <-> 2 H(+) + AMP + phosphoenolpyruvate + phosphate | intracellular | 2.7.9.2 | CDSE_0585 | -
Acetyl-CoA:carbon-dioxide ligase (ADP-forming) | H(+) + malonyl-CoA(5-) + ADP + phosphate <-> acetyl-CoA(4-) + ATP + bicarbonate | intracellular | 6.4.1.2 | CDSE_0044 or CDSE_0045 or CDSE_0395 or CDSE_0752 | -
Acetate:CoA ligase (AMP-forming) | diphosphate(3-) + AMP + acetyl-CoA(4-) <-> CoA + acetate + ATP | intracellular | 6.2.1.1 | CDSE_0722 | -
5,10-methylenetetrahydrofolate:NADP+ oxidoreductase | (6R)-5,10-methylenetetrahydrofolate + NADP(+) <-> (6R)-5,10-methenyltetrahydrofolate + NADPH | intracellular | 1.5.1.5 | CDSE_0546 | -
5,10-Methenyltetrahydrofolate 5-hydrolase (decyclizing) | H2O + (6R)-5,10-methenyltetrahydrofolate <-> H(+) + 10-formyltetrahydrofolate(2-) | intracellular | 3.5.4.9, 6.3.4.3 | CDSE_0546 | -
Formate:tetrahydrofolate ligase (ADP-forming) | ATP + formate + (6S)-5,6,7,8-tetrahydrofolate <-> 10-formyltetrahydrofolate(2-) + ADP + phosphate | intracellular | 3.5.4.9, 6.3.4.3 | CDSE_0472 or CDSE_0838 | -

Genes: CDSE_0722, CDSE_0443, CDSE_0445, CDSE_0288, CDSE_0585, CDSE_0044, CDSE_0045, CDSE_0395, CDSE_0752, CDSE_0546, CDSE_0472, CDSE_0838, CDSE_0547, CDSE_0548, CDSE_0549, CDSE_0710, CDSE_0712, CDSE_0714

Subsystem: Carbon fixation pathways in prokaryotes